One subsystem of SRR9275404.asm1 (Gibbons-Lab/2021_microbiome_course_data), a genome-scale metabolic model of an organism or community that the file does not name: 4 reactions and 7 genes.
The model file names no subsystems; reactions are grouped by the subsystem or pathway that their identifiers have in BiGG, VMH, KEGG or MetaCyc, so a group may be only a fragment of its pathway.

reaction | equation | compartment | EC | gene rule | PMID
Fatty acid biosynthesis (n-C14:1) | Dodecanoyl-ACP (n-C12:0ACP) + 2 H+ + Malonyl-[acyl-carrier protein] + Nicotinamide adenine dinucleotide phosphate - reduced → Acyl carrier protein + CO2 + H2O + Nicotinamide adenine dinucleotide phosphate + Cis-tetradec-7-enoyl-[acyl-carrier protein] (n-C14:1) | cytosol | - | (k141_135_2 and k141_19_127 and k141_66_60 and k141_99_153) or (k141_19_127 and k141_31_56 and k141_66_60 and k141_99_153) | -
B-ketoacyl synthetase (octadecanoate) | Acetyl-CoA + 23 H+ + 8 Malonyl CoA + 16 Nicotinamide adenine dinucleotide phosphate - reduced → 8 CO2 + 9 Coenzyme A + 7 H2O + 16 Nicotinamide adenine dinucleotide phosphate + Octadecanoate (n-C18:0) | cytosol | 2.3.1.41 | (k141_19_127 and k141_31_3 and k141_31_56 and k141_99_153) or (k141_108_90 and k141_19_127 and k141_31_3 and k141_31_56 and k141_99_153) | -
B-ketoacyl synthetase (n-C18:1) | Acetyl-CoA + 22 H+ + 8 Malonyl CoA + 15 Nicotinamide adenine dinucleotide phosphate - reduced → 8 CO2 + 9 Coenzyme A + 7 H2O + 15 Nicotinamide adenine dinucleotide phosphate + Octadecenoate (n-C18:1) | cytosol | - | (k141_19_127 and k141_31_3 and k141_31_56 and k141_99_153) or (k141_108_90 and k141_19_127 and k141_31_3 and k141_31_56 and k141_99_153) | -
B-ketoacyl synthetase (n-C16:1) | Acetyl-CoA + 19 H+ + 7 Malonyl CoA + 13 Nicotinamide adenine dinucleotide phosphate - reduced → 7 CO2 + 8 Coenzyme A + 6 H2O + Hexadecenoate (n-C16:1) + 13 Nicotinamide adenine dinucleotide phosphate | cytosol | - | (k141_19_127 and k141_31_3 and k141_31_56 and k141_99_153) or (k141_108_90 and k141_19_127 and k141_31_3 and k141_31_56 and k141_99_153) | -

Genes: k141_135_2, k141_19_127, k141_66_60, k141_99_153, k141_31_56, k141_31_3, k141_108_90

Subsystem: Fatty acid synthesis